One subsystem of AGORA2 Bacteroides sp 9 1 42FAA, a genome-scale metabolic model of Bacteroides sp 9 1 42FAA, version 2.01: 40 reactions and 18 genes.

- N-Acetyl-D-muramoyl-L-alanine + H2O → N-Acetyl-D-muramoate + L-alanine in the cytosol. N-acetylmuramoyl-L-alanine amidase (EC 3.5.1.28), encoded by 457395.6.peg.328.
- L-alanine + ATP + UDP-N-acetylmuramate → ADP + H+ + phosphate + UDP-N-acetylmuramoyl-L-alanine in the cytosol. UDP-N-acetylmuramoyl-L-alanine synthetase (EC 6.3.2.8), encoded by 457395.6.peg.3183.
- ATP + D-Glutamate + UDP-N-acetylmuramoyl-L-alanine → ADP + H+ + phosphate + UDP-N-acetylmuramoyl-L-alanyl-D-glutamate in the cytosol. UDP-N-acetylmuramoyl-L-alanyl-D-glutamate synthetase (EC 6.3.2.9), encoded by 457395.6.peg.3186.
- meso-2,6-Diaminoheptanedioate + ATP + UDP-N-acetylmuramoyl-L-alanyl-D-glutamate → ADP + H+ + phosphate + UDP-N-acetylmuramoyl-L-alanyl-D-gamma-glutamyl-meso-2,6-diaminopimelate in the cytosol. UDP-N-acetylmuramoyl-L-alanyl-D-glutamyl-meso-2,6-diaminopimelate synthetase (EC 6.3.2.13), encoded by 457395.6.peg.3188.
- D-Alanyl-D-alanine + ATP + UDP-N-acetylmuramoyl-L-alanyl-D-gamma-glutamyl-meso-2,6-diaminopimelate → ADP + H+ + phosphate + UDP-N-acetylmuramoyl-L-alanyl-D-glutamyl-meso-2,6-diaminopimeloyl-D-alanyl-D-alanine in the cytosol. UDP-N-acetylmuramoyl-L-alanyl-D-glutamyl-meso-2,6-diaminopimeloyl-D-alanyl-D-alanine synthetase (EC 6.3.2.15), encoded by 457395.6.peg.3351 or 457395.6.peg.3974.
- Undecaprenyl phosphate + UDP-N-acetylmuramoyl-L-alanyl-D-glutamyl-meso-2,6-diaminopimeloyl-D-alanyl-D-alanine → Undecaprenyl-diphospho-N-acetylmuramoyl-L-alanyl-D-glutamyl-meso-2,6-diaminopimeloyl-D-alanyl-D-alanine + UMP in the cytosol. phospho-N-acetylmuramoyl-pentapeptide-transferase (meso-2,6-diaminopimelate) (EC 2.7.8.13), encoded by 457395.6.peg.3187.
- UDP-N-acetyl-alpha-D-glucosamine(2-) + Undecaprenyl-diphospho-N-acetylmuramoyl-L-alanyl-D-glutamyl-meso-2,6-diaminopimeloyl-D-alanyl-D-alanine → H+ + Undecaprenyl-diphospho-N-acetylmuramoyl-(N-acetylglucosamine)-L-ala-D-glu-meso-2,6-diaminopimeloyl-D-ala-D-ala + UDP in the cytosol. UDP-N-acetylglucosamine-N-acetylmuramyl-(pentapeptide)pyrophosphoryl-undecaprenol N-acetylglucosamine transferase (EC 2.4.1.227), encoded by 457395.6.peg.3184.
- ATP + Ammonium + Undecaprenyl-diphospho-N-acetylmuramoyl-(N-acetylglucosamine)-L-ala-D-glu-meso-2,6-diaminopimeloyl-D-ala-D-ala → ADP + H+ + phosphate + Undecaprenyl-diphospho-N-acetylmuramoyl-(N-acetylglucosamine)-L-alanyl-D-glutaminyl-meso-2,6-diaminopimeloyl-D-alanyl-D-alanine in the cytosol. glutamine synthetase (uaagmda) (EC 6.3.1.2), encoded by 457395.6.peg.2567.
- Peptidoglycan polymer (n-1 subunits) + H+ + Undecaprenyl-diphospho-N-acetylmuramoyl-(N-acetylglucosamine)-L-ala-D-glu-meso-2,6-diaminopimeloyl-D-ala-D-ala → Peptidoglycan polymer (n subunits) + CO2 + Undecaprenyl diphosphate in the cytosol. Peptidoglycan subunit synthesis, no gene assigned.
- H2O + Undecaprenyl diphosphate → H+ + phosphate + Undecaprenyl phosphate in the cytosol. undecaprenyl-diphosphatase (EC 3.6.1.27), encoded by 457395.6.peg.3502.
- UDP-N-acetyl-alpha-D-glucosamine(2-) + Undecaprenyl phosphate → UMP + Undecaprenyl diphospho N-acetyl-glucosamine in the cytosol. UDP-N-acetylglucosamine:undecaprenylphosphate N-acetylglucosamine -1-phosphate transferase (EC 2.7.8.33), encoded by 457395.6.peg.1293.
- UDP-N-acetylmuramoyl-L-alanyl-gamma-D-glutamyl-L-lysyl-D-alanyl-D-alanine + Undecaprenyl phosphate → Undecaprenyl-diphospho-N-acetylmuramoyl-L-alanyl-gamma-D-glutamyl-L-lysyl-D-alanyl-D-alanine + UMP in the cytosol. phospho-N-acetylmuramoyl-pentapeptide-transferase (gamma-glutamate) (EC 2.7.8.13), encoded by 457395.6.peg.3187.
- Undecaprenyl-diphospho-N-acetylmuramoyl-L-alanyl-gamma-D-glutamyl-L-lysyl-D-alanyl-D-alanine + UDP-N-acetyl-alpha-D-glucosamine(2-) → H+ + Undecaprenyl-diphospho-N-acetylmuramoyl-(N-acetylglucosamine)-L-alanyl-gamma-D-glutamyl-L-lysyl-D-alanyl-D-alanine + UDP in the cytosol. UDP-N-acetylglucosamine-N-acetylmuramyl-(pentapeptide)pyrophosphoryl-undecaprenol N-acetylglucosamine transferase (EC 2.4.1.227), encoded by 457395.6.peg.3184.
- ATP + Ammonium + Undecaprenyl-diphospho-N-acetylmuramoyl-(N-acetylglucosamine)-L-alanyl-gamma-D-glutamyl-L-lysyl-D-alanyl-D-alanine → ADP + H+ + phosphate + Undecaprenyl-diphospho-N-acetylmuramoyl-(N-acetylglucosamine)-L-alanyl-D-isoglutaminyl-L-lysyl-D-alanyl-D-alanine in the cytosol. glutamine synthetase (uaaGgla) (EC 6.3.1.2), encoded by 457395.6.peg.2567.
- Acetyl-CoA + D-Glucosamine 1-phosphate → N-Acetyl-D-glucosamine 1-phosphate + CoA + H+ in the cytosol. glucosamine-1-phosphate N-acetyltransferase (EC 2.3.1.157), encoded by 457395.6.240_5_4.peg.
- ATP + Ammonium + Undecaprenyl-diphospho-N-acetylmuramoyl-(N-acetylglucosamine)-L-alanyl-D-glutamyl-L-lysyl-D-alanyl-D-alanine → ADP + H+ + phosphate + Undecaprenyl-diphospho-N-acetylmuramoyl-(N-acetylglucosamine)-L-alanyl-D-glutaminyl-L-lysyl-D-alanyl-D-alanine in the cytosol. glutamine synthetase (uaaAgld) (EC 6.3.1.2), encoded by 457395.6.peg.2567.
- D-Glucosamine 1-phosphate ⇌ D-Glucosamine 6-phosphate in the cytosol. phosphoglucosamine mutase (EC 5.4.2.10), encoded by 457395.6.513_3.peg.
- Prenol-45n teichoic acid + 45 UDPglucose ⇌ 45 H+ + Prenol-45n teichoic acid-glucose substituted + 45 UDP in the cytosol. Polyglycerol-phosphate alpha-glucosyltransferase, encoded by 457395.6.peg.247.
- dTDP-4-dehydro-6-deoxy-alpha-D-glucose(2-) → dTDP-4-dehydro-6-deoxy-L-mannose(2-) in the cytosol. DTDP-4-Dehydrorhamnose 3, 5-Epimerase (EC 5.1.3.13), encoded by 457395.6.peg.1600 or 457395.6.peg.226.
- Myristoyllipoteichoic acid (n=24), linked, unsubstituted + 24 UDPglucose ⇌ 24 H+ + Myristoyllipoteichoic acid (n=24), linked, glucose substituted + 24 UDP in the cytosol. Myristoyl-lipoteichoic acid synthesis n=24 linked glucose substituted, encoded by 457395.6.peg.247.
- Palmitoyllipoteichoic acid (n=24), linked, unsubstituted + 24 UDPglucose ⇌ 24 H+ + Palmitoyllipoteichoic acid (n=24), linked, glucose substituted + 24 UDP in the cytosol. Palmitoyl-lipoteichoic acid synthesis n=24 linked glucose substituted, encoded by 457395.6.peg.247.
- Stearoyllipoteichoic acid (n=24), linked, unsubstituted + 24 UDPglucose ⇌ 24 H+ + Stearoyllipoteichoic acid (n=24), linked, glucose substituted + 24 UDP in the cytosol. Stearoyl-lipoteichoic acsd synthesis n=24 linked glucose substituted, encoded by 457395.6.peg.247.
- Anteisopentadecanoyllipoteichoic acid (n=24), linked, unsubstituted + 24 UDPglucose ⇌ Anteisopentadecanoyllipoteichoic acid (n=24), linked, glucose substituted + 24 H+ + 24 UDP in the cytosol. Anteisopentadecanoyl-lipoteichoic acid synthesis n=24 linked glucose substituted, encoded by 457395.6.peg.247.
- Anteisoheptadecanoyllipoteichoic acid (n=24), linked, unsubstituted + 24 UDPglucose ⇌ Anteisoheptadecanoyllipoteichoic acid (n=24), linked, glucose substituted + 24 H+ + 24 UDP in the cytosol. Anteisoheptadecanoyl-lipoteichoic acid synthesis n=24 linked glucose substituted, encoded by 457395.6.peg.247.
- Isotetradecanoyllipoteichoic acid (n=24), linked, unsubstituted + 24 UDPglucose ⇌ 24 H+ + Isotetradecanoyllipoteichoic acid (n=24), linked, glucose substituted + 24 UDP in the cytosol. Isotetradecanoyl-lipoteichoic acid synthesis n=24 linked glucose substituted, encoded by 457395.6.peg.247.
- Isopentadecanoyllipoteichoic acid (n=24), linked, unsubstituted + 24 UDPglucose ⇌ 24 H+ + Isopentadecanoyllipoteichoic acid (n=24), linked, glucose substituted + 24 UDP in the cytosol. Isopentadecanoyl-lipoteichoic acid synthesis n=24 linked glucose substituted, encoded by 457395.6.peg.247.
- Isohexadecanoyllipoteichoic acid (n=24), linked, unsubstituted + 24 UDPglucose ⇌ 24 H+ + Isohexadecanoyllipoteichoic acid (n=24), linked, glucose substituted + 24 UDP in the cytosol. Isohexadecanoyl-lipoteichoic acid synthesis n=24 linked glucose substituted, encoded by 457395.6.peg.247.
- Isoheptadecanoyllipoteichoic acid (n=24), linked, unsubstituted + 24 UDPglucose ⇌ 24 H+ + Isoheptadecanoyllipoteichoic acid (n=24), linked, glucose substituted + 24 UDP in the cytosol. Isoheptadecanoyl-lipoteichoic acid synthesis n=24 linked glucose substituted, encoded by 457395.6.peg.247.
- Myristoyllipoteichoic acid (n=24), linked, unsubstituted + 24 UDP-N-acetyl-alpha-D-glucosamine(2-) ⇌ 24 H+ + Myristoyllipoteichoic acid (n=24), linked, N-acetyl-D-glucosamine + 24 UDP in the cytosol. myristoyl-lipoteichoic acid synthesis (n=24), linked, N-acetylglucosamine substituted (EC 2.7.8.-), encoded by 457395.6.peg.1293.
- Palmitoyllipoteichoic acid (n=24), linked, unsubstituted + 24 UDP-N-acetyl-alpha-D-glucosamine(2-) ⇌ 24 H+ + Palmitoyllipoteichoic acid (n=24), linked, N-acetyl-D-glucosamine + 24 UDP in the cytosol. palmitoyl-lipoteichoic acid synthesis (n=24), linked, N-acetylglucosamine substituted (EC 2.7.8.-), encoded by 457395.6.peg.1293.
- Stearoyllipoteichoic acid (n=24), linked, unsubstituted + 24 UDP-N-acetyl-alpha-D-glucosamine(2-) ⇌ 24 H+ + Stearoyllipoteichoic acid (n=24), linked, N-acetyl-D-glucosamine + 24 UDP in the cytosol. stearoyl-lipoteichoic acid synthesis (n=24), linked, N-acetylglucosamine substituted (EC 2.7.8.-), encoded by 457395.6.peg.1293.
- Anteisopentadecanoyllipoteichoic acid (n=24), linked, unsubstituted + 24 UDP-N-acetyl-alpha-D-glucosamine(2-) ⇌ Anteisopentadecanoyllipoteichoic acid (n=24), linked, N-acetyl-D-glucosamine + 24 H+ + 24 UDP in the cytosol. anteisopentadecanoyl-lipoteichoic acid synthesis (n=24), linked, N-acetylglucosamine substituted (EC 2.7.8.-), encoded by 457395.6.peg.1293.
- Anteisoheptadecanoyllipoteichoic acid (n=24), linked, unsubstituted + 24 UDP-N-acetyl-alpha-D-glucosamine(2-) ⇌ Anteisoheptadecanoyllipoteichoic acid (n=24), linked, N-acetyl-D-glucosamine + 24 H+ + 24 UDP in the cytosol. anteisoheptadecanoyl-lipoteichoic acid synthesis (n=24), linked, N-acetylglucosamine substituted (EC 2.7.8.-), encoded by 457395.6.peg.1293.
- Isotetradecanoyllipoteichoic acid (n=24), linked, unsubstituted + 24 UDP-N-acetyl-alpha-D-glucosamine(2-) ⇌ 24 H+ + Isotetradecanoyllipoteichoic acid (n=24), linked, N-acetyl-D-glucosamine + 24 UDP in the cytosol. isotetradecanoyl-lipoteichoic acid synthesis (n=24), linked, N-acetylglucosamine substituted (EC 2.7.8.-), encoded by 457395.6.peg.1293.
- Isopentadecanoyllipoteichoic acid (n=24), linked, unsubstituted + 24 UDP-N-acetyl-alpha-D-glucosamine(2-) ⇌ 24 H+ + Isopentadecanoyllipoteichoic acid (n=24), linked, N-acetyl-D-glucosamine + 24 UDP in the cytosol. isopentadecanoyl-lipoteichoic acid synthesis (n=24), linked, N-acetylglucosamine substituted (EC 2.7.8.-), encoded by 457395.6.peg.1293.
- Isohexadecanoyllipoteichoic acid (n=24), linked, unsubstituted + 24 UDP-N-acetyl-alpha-D-glucosamine(2-) ⇌ 24 H+ + Isohexadecanoyllipoteichoic acid (n=24), linked, N-acetyl-D-glucosamine + 24 UDP in the cytosol. isohexadecanoyl-lipoteichoic acid synthesis (n=24), linked, N-acetylglucosamine substituted (EC 2.7.8.-), encoded by 457395.6.peg.1293.
- Isoheptadecanoyllipoteichoic acid (n=24), linked, unsubstituted + 24 UDP-N-acetyl-alpha-D-glucosamine(2-) ⇌ 24 H+ + Isoheptadecanoyllipoteichoic acid (n=24), linked, N-acetyl-D-glucosamine + 24 UDP in the cytosol. isoheptadecanoyl-lipoteichoic acid synthesis (n=24), linked, N-acetylglucosamine substituted (EC 2.7.8.-), encoded by 457395.6.peg.1293.
- H+ + NADPH + UDP-N-acetyl-3-O-(1-carboxyvinyl)-D-glucosamine → NADP+ + UDP-N-acetylmuramate in the cytosol. UDP-N-acetylenolpyruvoylglucosamine reductase (EC 1.1.1.158), encoded by 457395.6.peg.2452.
- Farnesyl diphosphate + 8 Isopentenyl diphosphate → 8 Diphosphate + Undecaprenyl diphosphate in the cytosol. Undecaprenyl diphosphate synthase (EC 2.5.1.31), no gene assigned.
- 2-Octaprenyl-6-methoxy-1,4-benzoquinone + S-Adenosyl-L-methionine → 2-Octaprenyl-3-methyl-6-methoxy-1,4-benzoquinone + S-Adenosyl-L-homocysteine + H+ in the cytosol. URFGTT (EC 2.1.1.-), encoded by 457395.6.1730_13.peg.

Genes: 457395.6.peg.1293, 457395.6.peg.328, 457395.6.240_5_4.peg, 457395.6.peg.2567, 457395.6.peg.3187, 457395.6.513_3.peg, 457395.6.peg.247, 457395.6.peg.1600, 457395.6.peg.226, 457395.6.peg.3188, 457395.6.peg.3184, 457395.6.peg.3186, 457395.6.peg.3183, 457395.6.peg.2452, 457395.6.peg.3502, 457395.6.peg.3351, 457395.6.peg.3974, 457395.6.1730_13.peg

Subsystem: Cell wall biosynthesis